aerobic respiration I (cytochrome c) in Phenylobacterium zucineum
Subsystem of Phenylobacterium-zucineum (paromita98/RECONSTRUCTION-OF-GENOME-SCALE-METABOLIC-MODEL), a genome-scale metabolic model of Phenylobacterium zucineum. It holds 24 reactions and 16 genes.

1. NADH dehydrogenase (ubiquinone-8 & 3 protons) (periplasm) (rxn08972_c0), EC 7.1.1.2, 1.6.5.3
   5 H+ [cytosol] + NADH [cytosol] + Ubiquinone-8 [cytosol] <-> NAD [cytosol] + 4 H+ [extracellular space] + Ubiquinol-8 [cytosol]
   Genes: NC_011144_1_3121234_3122793

2. dihydronicotinamide adenine dinucleotide-coenzyme Q reductase (rxn08975_c0), EC 7.1.1.2, 1.6.5.3
   H+ + NADH + Ubiquinone-8 -> NAD + Ubiquinol-8  (cytosol)
   Genes: NC_011144_1_3121234_3122793

3. Complex I dehydrogenase (rxn09523_c0), EC 7.1.1.2, 1.6.5.3
   H+ + NADH + Ubiquinone-6 -> NAD + Ubiquinol-6  (cytosol)
   Genes: NC_011144_1_3121234_3122793

4. ubiquinol---cytochrome-c reductase (rxn12750_c0), EC 7.1.1.8, 1.10.2.2
   2 Cytochrome c3+ [extracellular space] + Ubiquinol-8 [extracellular space] -> 2 H+ [cytosol] + 2 Cytochrome c2+ [extracellular space] + Ubiquinone-8 [extracellular space]
   Genes: NC_011144_1_3285357_3284137

5. NADH dehydrogenase (methylmenaquinone-7 & 4 protons) (rxn13729_c0), EC 7.1.1.2, 1.6.5.3
   5 H+ [cytosol] + NADH [cytosol] + methylmenaquinone 7 [cytosol] <-> NAD [cytosol] + 4 H+ [extracellular space] + methymenaquinol 7 [cytosol]
   Genes: NC_011144_1_3121234_3122793

6. Ferrocytochrome-c:oxygen oxidoreductase (rxn00058_c0), EC 1.9.3.1
   4 H+ + O2 + 4 Cytochrome c2+ -> 2 H2O + 4 Cytochrome c3+  (cytosol)
   Genes: (NC_011144_1_1788889_1787174 or NC_011144_1_3227132_3225627 or NC_011144_1_3605459_3607045 or NC_011144_1_574424_576052) and NC_011144_1_3224630_3223782 and NC_011144_1_573396_574208

7. Ubiquinol:ferricytochrome-c oxidoreductase (rxn06106_c0), EC 7.1.1.8, 1.10.2.2
   2 Cytochrome c3+ + QH2 -> 2 H+ + 2 Cytochrome c2+ + Q  (cytosol)
   Genes: NC_011144_1_3285357_3284137

8. cytochrome-c reductase (menaquinol 7: 3 protons) (rxn10044_c0), EC 7.1.1.8, 1.10.2.2
   H+ [cytosol] + 2 Cytochrome c3+ [cytosol] + mql7 [cytosol] <-> 2 Cytochrome c2+ [cytosol] + 3 H+ [extracellular space] + Menaquinone 7 [cytosol]
   Genes: NC_011144_1_3285357_3284137

9. quinone reductase (rxn05747_c0), EC 7.1.1.2, 1.6.5.3
   H+ + NADH + Menaquinone 7 -> NAD + mql7  (cytosol)
   Genes: NC_011144_1_3121234_3122793 or NC_011144_1_982873_982271

10. NADH dehydrogenase (menaquinone-7 & 4 protons) (rxn13727_c0), EC 7.1.1.2, 1.6.5.3
   5 H+ [cytosol] + NADH [cytosol] + Menaquinone 7 [cytosol] -> NAD [cytosol] + 4 H+ [extracellular space] + mql7 [cytosol]
   Genes: NC_011144_1_3121234_3122793

11. NADH:ubiquinone oxidoreductase (rxn06108_c0), EC 7.1.1.2, 1.6.5.3
   H+ + NADH + Q -> NAD + QH2  (cytosol)
   Genes: (NC_011144_1_2007432_2006074 and NC_011144_1_2012532_2011480 and NC_011144_1_2015892_2014654) or NC_011144_1_2891054_2890089 or NC_011144_1_3121234_3122793 or NC_011144_1_821078_822043

12. cytochrome-c reductase (ubiquinol8: 4 protons translocated) (rxn13689_c0), EC 7.1.1.8, 1.10.2.2
   2 Cytochrome c3+ [cytosol] + Ubiquinol-8 [cytosol] -> 2 Cytochrome c2+ [cytosol] + 2 H+ [extracellular space] + Ubiquinone-8 [cytosol]
   Genes: NC_011144_1_3285357_3284137

13. fumarate reductase (rxn08527_c0), EC 1.3.5.1
   Fumarate + Menaquinol 8 -> Succinate + Menaquinone 8  (cytosol)
   Genes: NC_011144_1_209080_210864 or NC_011144_1_210980_211666

14. fumarate reductase complex (i.e. FRD, involved in anaerobic respiration, repressed in aerobic respiration) (rxn09272_c0), EC 1.3.5.1
   Succinate + Ubiquinone-8 -> Fumarate + Ubiquinol-8  (cytosol)
   Genes: NC_011144_1_209080_210864 or NC_011144_1_210980_211666

15. fumarate reductase (rxn08528_c0), EC 1.3.5.1
   Fumarate + 2-Demethylmenaquinol 8 -> Succinate + 2-Demethylmenaquinone 8  (cytosol)
   Genes: NC_011144_1_209080_210864 or NC_011144_1_210980_211666

16. Succinic dehydrogenase (rxn09417_c0), EC 1.3.5.1
   Succinate + Ubiquinone-6 -> Fumarate + Ubiquinol-6  (cytosol)
   Genes: NC_011144_1_209080_210864 or NC_011144_1_210980_211666

17. succinate dehydrogenase (menaquinol 7:0 proton) (rxn13706_c0), EC 1.3.5.1
   Fumarate [cytosol] + mql7 [extracellular space] <-> Succinate [cytosol] + Menaquinone 7 [extracellular space]
   Genes: NC_011144_1_209080_210864 or NC_011144_1_210980_211666

18. succinate dehydrogenase (methylmenaquinol 7: 0proton) (rxn13707_c0), EC 1.3.5.1
   Fumarate [cytosol] + methymenaquinol 7 [extracellular space] -> Succinate [cytosol] + methylmenaquinone 7 [extracellular space]
   Genes: NC_011144_1_209080_210864 or NC_011144_1_210980_211666

19. quinone reductase (rxn08976_c0), EC 7.1.1.2, 1.6.5.3
   H+ + NADH + 2-Demethylmenaquinone 8 -> NAD + 2-Demethylmenaquinol 8  (cytosol)
   Genes: NC_011144_1_3121234_3122793 or NC_011144_1_982873_982271

20. NADH dehydrogenase (demethylmenaquinone-8 & 3 protons) (periplasm) (rxn08974_c0), EC 7.1.1.2, 1.6.5.3
   NAD [cytosol] + 3 H+ [extracellular space] + 2-Demethylmenaquinol 8 [cytosol] -> 4 H+ [cytosol] + NADH [cytosol] + 2-Demethylmenaquinone 8 [cytosol]
   Genes: NC_011144_1_3121234_3122793

21. NADH dehydrogenase (demethylmenaquinone-8 & 2.8 protons) (rxn10124_c0), EC 7.1.1.2, 1.6.5.3
   3.8 H+ [cytosol] + NADH [cytosol] + 2-Demethylmenaquinone 8 [cytosol] -> NAD [cytosol] + 2.8 H+ [extracellular space] + 2-Demethylmenaquinol 8 [cytosol]
   Genes: NC_011144_1_3121234_3122793

22. NADH dehydrogenase (menaquinone-8 & 0 protons) (rxn08971_c0), EC 7.1.1.2, 1.6.5.3
   H+ + NADH + Menaquinone 8 -> NAD + Menaquinol 8  (cytosol)
   Genes: NC_011144_1_3121234_3122793

23. NADH dehydrogenase (menaquinone-8 & 3 protons) (periplasm) (rxn08973_c0), EC 7.1.1.2, 1.6.5.3
   NAD [cytosol] + 3 H+ [extracellular space] + Menaquinol 8 [cytosol] -> 4 H+ [cytosol] + NADH [cytosol] + Menaquinone 8 [cytosol]
   Genes: NC_011144_1_3121234_3122793

24. NADH dehydrogenase (menaquinone-8 & 2 protons) (rxn10123_c0), EC 7.1.1.2, 1.6.5.3
   3 H+ [cytosol] + NADH [cytosol] + Menaquinone 8 [cytosol] -> NAD [cytosol] + 2 H+ [extracellular space] + Menaquinol 8 [cytosol]
   Genes: NC_011144_1_3121234_3122793